One subsystem of 1806053.29 (emmamglass/PATHGENN), a genome-scale metabolic model of Corynebacterium diphtheriae bv. mitis: 7 reactions and 8 genes.
The model file names no subsystems; reactions are grouped by the subsystem or pathway that their identifiers have in BiGG, VMH, KEGG or MetaCyc, so a group may be only a fragment of its pathway.
Gene identifiers with a prefix, such as lagg:B0E33_10030, appear to be sequence matches in KEGG and can belong to other species.

reaction | equation | compartment | EC | gene rule | PMID
Indole Acetamide Hydrolase | Indole-3-acetamide + H2O => Indoleacetate + NH3 | cytosol | 3.5.1.4 | lagg:B0E33_10030 or vei:Veis_0353 or cmd:B841_12100 | -
Arylformamidase | N-Formylkynurenine + H2O <=> L-Kynurenine + Formate + H+ | cytosol | 3.5.1.9 | htq:FRZ44_18740 | -
Aryl-formylamine amidohydrolase | 5-Hydroxy-N-formylkynurenine + H2O <=> 5-Hydroxykynurenine + Formate + H+ | cytosol | 3.5.1.9 | htq:FRZ44_18740 | -
N-Formylanthranilate amidohydrolase | Formylanthranilate + H2O <=> Formate + H+ + Anthranilate | cytosol | 3.5.1.9 | htq:FRZ44_18740 | -
Hydorogen-peroxide:hydrogen-peroxide oxidoreductase | 2 3-Hydroxyanthranilate + 4 O2 => 2 O2- + Cinnavalininate + 2 H2O2 + 2 H+ | cytosol | 1.11.1.21, 1.11.1.6 | rsa:RSal33209_0845 or cdd:CDCE8392_0235 | -
2-Oxoadipate Dehydrogenase Complex | NAD + CoA + 2-Oxoadipate <=> Glutaryl-CoA + NADH + CO2 | cytosol | 1.2.4.2, 1.8.1.4, 2.3.1.61 | cdi:DIP1002 | -
2-Aminomuconate Aminohydrolase | o-Aminomuconate + H2O => 4-Oxalocrotonate + NH3 | cytosol | 3.5.99.5 | sufl:FIL70_14010 | -

Subsystem: Tryptophan metabolism